Glutathione metabolism in an organism or community that the file does not name
Subsystem of Model Exported from COBRA Toolbox (LucianaMartins26/DielModels), a genome-scale metabolic model of an organism or community that the file does not name. It holds 20 reactions and 94 genes.
The model file names no subsystems; reactions are grouped by the subsystem or pathway that their identifiers have in BiGG, VMH, KEGG or MetaCyc, so a group may be only a fragment of its pathway.

- RX + Glutathionev ⇌ Halide + R_S_Glutathione in the cytosol. RX:glutathione R-transferase, encoded by 102588302 and 102604497 and 102586486 and 102604186 and 102579204 and 102580173 and 102589882 and 102592906 and 102599652 and 102585121 and 102587200 and 102602024 and 102602353 and 102603659 and 102589684 and 102599650 and 102604265 and 102589451 and 102583107 and 102583433 and 102605464 and 102597085 and 102598723 and 102601040 and 102584494 and 102602918 and 102591927 and 102592934 and 102595211 and 102578973 and 102599649 and 102597738 and 102602051 and 102602975 and 102593123 and 102598382 and 102600033 and 102590689 and 102599054 and 102600687 and 102600356 and 102601722 and 102599376 and 102597414 and 102598057 and 102603110 and 102606128 and 102606460 and 102579851 and 102599465 and 102603441 and 102601385 and 102589125 and 102601652 and 102604593 and 102604161 and 107058368 and 107059168 and 107059243 and 107057662 and 107058373 and 107059140 and 107059535 and 107059138 and 107057668.
- H2O + R_S_Glutathione → L_Glutamate + R_S_Cysteinylglycine in the cytosol. (5-Glutamyl)-peptide:amino-acid 5-glutamyltransferase, encoded by 102581214 and 102597338.
- L_Glutamate + ATP + L_Cysteine → ADP + Orthophosphate + gamma_L_Glutamyl_L_cysteine in the cytosol. L-Glutamate:L-cysteine gamma-ligase (ADP-forming), encoded by 102600891.
- ATP + Glycine + gamma_L_Glutamyl_L_cysteine → ADP + Orthophosphate + Glutathione in the cytosol. gamma-L-Glutamyl-L-cysteine:glycine ligase (ADP-forming), encoded by 102589405.
- Hydrogen peroxide + 2 Glutathione → 2 H2O + Glutathione disulfide in the cytosol. Glutathione:hydrogen-peroxide oxidoreductase, encoded by 102592114 and 102599983 and 102603592 and 102591042 and 102581393 and 102600306.
- H+ + NADPH + Glutathione disulfide → NADP+ + 2 Glutathione in the cytosol. glutathione:NADP+ oxidoreductase, encoded by 102581092 and 102588189.
- H2O + Glutathione → L_Glutamate + Cys_Gly in the cytosol. glutathione hydralase (periplasmic), encoded by 102581214 and 102597338.
- H2O + Cys_Gly → L_Cysteine + Glycine in the cytosol. membrane alanyl aminopeptidase, encoded by (102595550 and 102595887 and 107059602) or 102592985.
- Glutathione + L_Amino acid → Cys_Gly + (5_L_Glutamyl)_L_amino acid in the cytosol. (5-Glutamyl)-peptide:amino-acid 5-glutamyltransferase, encoded by 102581214 and 102597338.
- (5_L_Glutamyl)_L_amino acid → Pidolic acid + L_Amino acid in the cytosol. (5-L-Glutamyl)-L-amino-acid 5-glutamyltransferase (cyclizing), no gene assigned.
- 2 H2O + ATP + Pidolic acid → L_Glutamate + ADP + Orthophosphate in the cytosol. 5-Oxoproline amidohydrolase (ATP-hydrolysing), encoded by 102582244.
- H2O + R_S_Cysteinylglycine → Glycine + S_Substituted L_cysteine in the cytosol. rxn12003, encoded by (102595550 and 102595887 and 107059602) or 102592985.
- NADP+ + Isocitrate ⇌ 2_Oxoglutarate + H+ + NADPH + CO2 in the cytosol. Isocitrate:NADP+ oxidoreductase (decarboxylating), encoded by 102598317 and 102591365 and 102578331.
- S_Adenosylmethioninamine + Cadaverine → 5'_Methylthioadenosine + Aminopropylcadaverine in the cytosol. S-adenosylmethioninamine:cadaverine 3-aminopropyltransferase, encoded by 102582757 and 102586756 and 102587738 and 102598287 and 102597964.
- Trypanothione + ROOH ⇌ H2O + ROH + Trypanothione disulfide in the cytosol. trypanothione:hydroperoxide oxidoreductase, no gene assigned.
- H2O + Trypanothione disulfide + 2'_Deoxyribonucleoside diphosphate ⇌ Trypanothione + Ribonucleoside diphosphate in the cytosol. 2'-deoxyribonucleoside-diphosphate:trypanothione-disulfide, encoded by (102585367 and 102602086) or (102605798 and 102601428).
- Ribonucleoside diphosphate + Tryparedoxin ⇌ H2O + 2'_Deoxyribonucleoside diphosphate + Tryparedoxin disulfide in the cytosol. 2'-deoxyribonucleoside-diphosphate:tryparedoxin-disulfide, encoded by (102585367 and 102602086) or (102605798 and 102601428).
- Trypanothione + Tryparedoxin disulfide ⇌ Trypanothione disulfide + Tryparedoxin in the cytosol. rxn12051, no gene assigned.
- ROOH + Tryparedoxin → H2O + ROH + Tryparedoxin disulfide in the cytosol. tryparedoxin:hydroperoxide oxidoreductase, no gene assigned.
- Trypanothione + Dehydroascorbate → Trypanothione disulfide + Ascorbate in the cytosol. rxn12048, no gene assigned.

Genes: 102588302, 102604497, 102586486, 102604186, 102579204, 102580173, 102589882, 102592906, 102599652, 102585121, 102587200, 102602024, 102602353, 102603659, 102589684, 102599650, 102604265, 102589451, 102583107, 102583433, 102605464, 102597085, 102598723, 102601040, 102584494, 102602918, 102591927, 102592934, 102595211, 102578973, 102599649, 102597738, 102602051, 102602975, 102593123, 102598382, 102600033, 102590689, 102599054, 102600687, 102600356, 102601722, 102599376, 102597414, 102598057, 102603110, 102606128, 102606460, 102579851, 102599465, 102603441, 102601385, 102589125, 102601652, 102604593, 102604161, 107058368, 107059168, 107059243, 107057662, 107058373, 107059140, 107059535, 107059138, 107057668, 102585367, 102602086, 102605798, 102601428, 102598317, 102591365, 102578331, 102581092, 102588189, 102592114, 102599983, 102603592, 102591042, 102581393, 102600306, 102581214, 102597338, 102582244, 102600891, 102589405, 102595550, 102595887, 107059602, 102592985, 102582757, 102586756, 102587738, 102598287, 102597964